One subsystem of Path2Models BMID000000140987, a genome-scale metabolic model of Staphylococcus aureus subsp. aureus VC40: 2 reactions and 2 genes.
The model assigns no subsystems; reactions are grouped by the KEGG pathway of their KEGG reaction, so a group may be only a fragment of its pathway. Arrows are two-way because the pipeline did not curate directions.

1. L-Phenylalanine:2-oxoglutarate aminotransferase, EC 2.6.1.1, 2.6.1.24, 2.6.1.42, 2.6.1.5, 2.6.1.57, 2.6.1.58, 2.6.1.60, 2.6.1.7, 2.6.1.9
   2-oxoglutarate + L-phenylalanine <=> keto-phenylpyruvate + L-glutamate  (intracellular)
   Genes: SAVC_03250 or SAVC_12260

2. L-phenylalanine:pyruvate aminotransferase, EC 2.6.1.58
   pyruvate + L-phenylalanine <=> keto-phenylpyruvate + L-alanine zwitterion  (intracellular)
   Genes: SAVC_03250 or SAVC_12260

Genes: SAVC_03250, SAVC_12260

Subsystem: Tropane, piperidine and pyridine alkaloid biosynthesis